One carbon pool by folate - Chlamydia trachomatis L2b/CV204
KEGG pathway ctrv00670
Organism: Chlamydia trachomatis L2b/CV204 (Prokaryotes > Bacteria > Chlamydiota > Chlamydia)
Derived from the reference map by orthology, which does not show that the pathway is active here.
Class: Metabolism > Metabolism of cofactors and vitamins

## C1-unit interconversion, prokaryotes (module M00140, partly present)
Step 1: Tetrahydrofolate <=> 5,10-Methylenetetrahydrofolate. 5,10-Methylenetetrahydrofolate + Glycine + H2O <=> Tetrahydrofolate + L-Serine (R00945, EC 2.1.2.1). Catalysed by glycine hydroxymethyltransferase: L2BCV204_00450.
Step 2: 5,10-Methylenetetrahydrofolate <=> 5,10-Methenyltetrahydrofolate. 5,10-Methylenetetrahydrofolate + NADP+ <=> 5,10-Methenyltetrahydrofolate + NADPH (R01220, EC 1.5.1.5). Catalysed by methylenetetrahydrofolate dehydrogenase (NADP+) / methenyltetrahydrofolate cyclohydrolase: L2BCV204_00081.
Step 3: 5,10-Methenyltetrahydrofolate <=> 10-Formyltetrahydrofolate. 5,10-Methenyltetrahydrofolate + H2O <=> 10-Formyltetrahydrofolate + H+ (R01655, EC 3.5.4.9). Catalysed by methylenetetrahydrofolate dehydrogenase (NADP+) / methenyltetrahydrofolate cyclohydrolase: L2BCV204_00081.
Step 4: 10-Formyltetrahydrofolate <=> Tetrahydrofolate. Reaction R00943. No gene is listed for this step.

## Further reactions
- Dihydrofolate <=> Tetrahydrofolate. Tetrahydrofolate + NAD+ <=> Dihydrofolate + NADH + H+ (R00936, EC 1.5.1.3). Catalysed by dihydrofolate reductase: L2BCV204_00642.
- Dihydrofolate <=> Tetrahydrofolate. Tetrahydrofolate + NADP+ <=> Dihydrofolate + NADPH + H+ (R00939, EC 1.5.1.3). Catalysed by dihydrofolate reductase: L2BCV204_00642.
- Folinic acid => 5,10-Methenyltetrahydrofolate. ATP + Folinic acid + H+ <=> ADP + Orthophosphate + 5,10-Methenyltetrahydrofolate (R02301, EC 6.3.3.2). Catalysed by 5-formyltetrahydrofolate cyclo-ligase: L2BCV204_00681.
- Folate => Tetrahydrofolate. Tetrahydrofolate + 2 NAD+ <=> Folate + 2 NADH + 2 H+ (R00937, EC 1.5.1.3). Catalysed by dihydrofolate reductase: L2BCV204_00642.
- Folate => Tetrahydrofolate. Tetrahydrofolate + 2 NADP+ <=> Folate + 2 NADPH + 2 H+ (R00940, EC 1.5.1.3). Catalysed by dihydrofolate reductase: L2BCV204_00642.
- Folate <=> Dihydrofolate. Dihydrofolate + NAD+ <=> Folate + NADH + H+ (R02235, EC 1.5.1.3). Catalysed by dihydrofolate reductase: L2BCV204_00642.
- Folate <=> Dihydrofolate. Dihydrofolate + NADP+ <=> Folate + NADPH + H+ (R02236, EC 1.5.1.3). Catalysed by dihydrofolate reductase: L2BCV204_00642.

## Other genes on the map
- L2BCV204_00584: dihydrolipoamide dehydrogenase [K00382; EC 1.8.1.4]
- L2BCV204_00287: glycine cleavage system protein H [K02437]
